One subsystem of 59842.0 (lanl/friendlyNets), a genome-scale metabolic model of Paenibacillus chondroitinus: 8 reactions and 9 genes.
The model file names no subsystems; reactions are grouped by the subsystem or pathway that their identifiers have in BiGG, VMH, KEGG or MetaCyc, so a group may be only a fragment of its pathway.

1. 3-oxo-glutaryl-[acp] methyl ester synthase
   Malonyl-acp-methyl-ester + Malonyl-acyl-carrierprotein- <=> CO2 + ACP + 3-Ketoglutaryl-ACP-methyl-ester  (cytosol)
   Genes: WP_127456001.1 or WP_127458425.1

2. 3-oxo-glutaryl-[acp] methyl ester reductase, EC 1.1.1.100
   3-Ketoglutaryl-ACP-methyl-ester + NADPH + H+ <=> 3-Hydroxyglutaryl-ACP-methyl-ester + NADP  (cytosol)
   Genes: WP_164819836.1 or WP_127458424.1

3. RXN-11477, EC 4.2.1.59
   3-Hydroxyglutaryl-ACP-methyl-ester => H2O + Enoylglutaryl-ACP-methyl-esters  (cytosol)
   Genes: WP_127453383.1

4. RXN-11478, EC 1.3.1.10
   Enoylglutaryl-ACP-methyl-esters + NADPH + H+ <=> Glutaryl-ACP-methyl-esters + NADP  (cytosol)
   Genes: WP_127455090.1

5. 3-oxo-pimeloyl-[acp] methyl ester reductase, EC 1.1.1.100
   3-Ketopimeloyl-ACP-methyl-esters + NADPH + H+ <=> NADP + 3-hydroxypimeloyl-ACP-methyl-esters  (cytosol)
   Genes: WP_164819836.1 or WP_127457928.1 or WP_127450040.1 or WP_127458424.1

6. RXN-11481, EC 4.2.1.59
   3-hydroxypimeloyl-ACP-methyl-esters => H2O + Enoylpimeloyl-ACP-methyl-esters  (cytosol)
   Genes: WP_127453383.1

7. RXN-11482, EC 1.3.1.10
   Enoylpimeloyl-ACP-methyl-esters + NADPH + H+ <=> O-[S-(6-methoxycarbonylhexanoyl)pantetheine-4'-phosphoryl]-L-serine(1-) residue + NADP  (cytosol)
   Genes: WP_127455090.1

8. biotin synthase, EC 2.8.1.6
   2 S-Adenosyl-L-methionine + L-Cysteine + Dethiobiotin => L-Alanine + 2 L-Methionine + BIOT + 2 5'-Deoxyadenosine  (cytosol)
   Genes: WP_127457797.1

Genes: WP_164819836.1, WP_127458424.1, WP_127455090.1, WP_127453383.1, WP_127456001.1, WP_127458425.1, WP_127457928.1, WP_127450040.1, WP_127457797.1

Subsystem: biotin biosynthesis I